Pathway: Fatty acid metabolism - Rhizobium phaseoli
KEGG pathway rpha01212
Organism: Rhizobium phaseoli (Prokaryotes > Bacteria > Alphaproteobacteria > Rhizobium)
Derived from the reference map by orthology, which does not show that the pathway is active here.
Class: Pathway map

Fatty acid biosynthesis, elongation (module M00083, complete in this genome):
1. Acetyl-[acyl-carrier protein] + Malonyl-[acyl-carrier protein] => Acetoacetyl-[acp]. Acetyl-[acyl-carrier protein] + Malonyl-[acyl-carrier protein] <=> Acetoacetyl-[acp] + CO2 + Acyl-carrier protein (R04355, EC 2.3.1.179, 2.3.1.41). Catalysed by 3-oxoacyl-[acyl-carrier-protein] synthase I: fabB (AMC79_CH00147), AMC79_PD00960; 3-oxoacyl-[acyl-carrier-protein] synthase II: fabF-1 (AMC79_CH01472), fabF-2 (AMC79_CH02246), fabF-3 (AMC79_CH02604), AMC79_CH02605.
2. Acetoacetyl-[acp] => (3R)-3-Hydroxybutanoyl-[acyl-carrier protein]. (3R)-3-Hydroxybutanoyl-[acyl-carrier protein] + NADP+ <=> Acetoacetyl-[acp] + NADPH + H+ (R04533, EC 1.1.1.100). Catalysed by 3-oxoacyl-[acyl-carrier protein] reductase: AMC79_CH01115, AMC79_CH01358, nodG (AMC79_CH01470), AMC79_CH01806, AMC79_CH03515, AMC79_CH04074, AMC79_PB00163.
3. (3R)-3-Hydroxybutanoyl-[acyl-carrier protein] => But-2-enoyl-[acyl-carrier protein]. (3R)-3-Hydroxybutanoyl-[acyl-carrier protein] <=> But-2-enoyl-[acyl-carrier protein] + H2O (R04428, EC 4.2.1.59). Catalysed by 3-hydroxyacyl-[acyl-carrier protein] dehydratase / trans-2-decenoyl-[acyl-carrier protein] isomerase: fabA (AMC79_CH00146); 3-hydroxyacyl-[acyl-carrier-protein] dehydratase: fabZ (AMC79_CH02102), AMC79_CH02606.
4. But-2-enoyl-[acyl-carrier protein] => Butyryl-[acp]. Butyryl-[acp] + NAD+ <=> But-2-enoyl-[acyl-carrier protein] + NADH + H+ (R04429, EC 1.3.1.9). Catalysed by enoyl-[acyl-carrier protein] reductase I: fabI-1 (AMC79_CH00148), fabI-2 (AMC79_CH00968). Alternatively: Butyryl-[acp] + NADP+ <=> But-2-enoyl-[acyl-carrier protein] + NADPH + H+ (R04430, EC 1.3.1.10). Catalysed by enoyl-[acyl-carrier protein] reductase I: fabI-1, fabI-2.
5. Butyryl-[acp] + Malonyl-[acyl-carrier protein] => 3-Oxohexanoyl-[acp]. Butyryl-[acp] + Malonyl-[acyl-carrier protein] <=> 3-Oxohexanoyl-[acp] + CO2 + Acyl-carrier protein (R04952, EC 2.3.1.179, 2.3.1.41). Catalysed by 3-oxoacyl-[acyl-carrier-protein] synthase I: fabB, AMC79_PD00960; 3-oxoacyl-[acyl-carrier-protein] synthase II: fabF-1, fabF-2, fabF-3, AMC79_CH02605.
6. 3-Oxohexanoyl-[acp] => (3R)-3-Hydroxyhexanoyl-[acyl-carrier protein]. (3R)-3-Hydroxyhexanoyl-[acyl-carrier protein] + NADP+ <=> 3-Oxohexanoyl-[acp] + NADPH + H+ (R04953, EC 1.1.1.100). Catalysed by 3-oxoacyl-[acyl-carrier protein] reductase: AMC79_CH01115, AMC79_CH01358, nodG, AMC79_CH01806, AMC79_CH03515, AMC79_CH04074, AMC79_PB00163.
7. (3R)-3-Hydroxyhexanoyl-[acyl-carrier protein] => trans-Hex-2-enoyl-[acp]. (3R)-3-Hydroxyhexanoyl-[acyl-carrier protein] <=> trans-Hex-2-enoyl-[acp] + H2O (R04954, EC 4.2.1.59). Catalysed by 3-hydroxyacyl-[acyl-carrier protein] dehydratase / trans-2-decenoyl-[acyl-carrier protein] isomerase: fabA; 3-hydroxyacyl-[acyl-carrier-protein] dehydratase: fabZ, AMC79_CH02606.
8. trans-Hex-2-enoyl-[acp] => Hexanoyl-[acp]. Hexanoyl-[acp] + NAD+ <=> trans-Hex-2-enoyl-[acp] + NADH + H+ (R04955, EC 1.3.1.9). Catalysed by enoyl-[acyl-carrier protein] reductase I: fabI-1, fabI-2. Alternatively: Hexanoyl-[acp] + NADP+ <=> trans-Hex-2-enoyl-[acp] + NADPH + H+ (R04956, EC 1.3.1.10). Catalysed by enoyl-[acyl-carrier protein] reductase I: fabI-1, fabI-2.
9. Hexanoyl-[acp] + Malonyl-[acyl-carrier protein] => 3-Oxooctanoyl-[acp]. Hexanoyl-[acp] + Malonyl-[acyl-carrier protein] <=> 3-Oxooctanoyl-[acp] + CO2 + Acyl-carrier protein (R04957, EC 2.3.1.179, 2.3.1.41). Catalysed by 3-oxoacyl-[acyl-carrier-protein] synthase I: fabB, AMC79_PD00960; 3-oxoacyl-[acyl-carrier-protein] synthase II: fabF-1, fabF-2, fabF-3, AMC79_CH02605.
10. 3-Oxooctanoyl-[acp] => (3R)-3-Hydroxyoctanoyl-[acyl-carrier protein]. (3R)-3-Hydroxyoctanoyl-[acyl-carrier protein] + NADP+ <=> 3-Oxooctanoyl-[acp] + NADPH + H+ (R04536, EC 1.1.1.100). Catalysed by 3-oxoacyl-[acyl-carrier protein] reductase: AMC79_CH01115, AMC79_CH01358, nodG, AMC79_CH01806, AMC79_CH03515, AMC79_CH04074, AMC79_PB00163.
11. (3R)-3-Hydroxyoctanoyl-[acyl-carrier protein] => trans-Oct-2-enoyl-[acp]. (3R)-3-Hydroxyoctanoyl-[acyl-carrier protein] <=> trans-Oct-2-enoyl-[acp] + H2O (R04537, EC 4.2.1.59). Catalysed by 3-hydroxyacyl-[acyl-carrier protein] dehydratase / trans-2-decenoyl-[acyl-carrier protein] isomerase: fabA; 3-hydroxyacyl-[acyl-carrier-protein] dehydratase: fabZ, AMC79_CH02606.
12. trans-Oct-2-enoyl-[acp] => Octanoyl-[acp]. Octanoyl-[acp] + NAD+ <=> trans-Oct-2-enoyl-[acp] + NADH + H+ (R04958, EC 1.3.1.9). Catalysed by enoyl-[acyl-carrier protein] reductase I: fabI-1, fabI-2. Alternatively: Octanoyl-[acp] + NADP+ <=> trans-Oct-2-enoyl-[acp] + NADPH + H+ (R04959, EC 1.3.1.10). Catalysed by enoyl-[acyl-carrier protein] reductase I: fabI-1, fabI-2.
13. Octanoyl-[acp] + Malonyl-[acyl-carrier protein] => 3-Oxodecanoyl-[acp]. Octanoyl-[acp] + Malonyl-[acyl-carrier protein] <=> 3-Oxodecanoyl-[acp] + CO2 + Acyl-carrier protein (R04960, EC 2.3.1.179, 2.3.1.41). Catalysed by 3-oxoacyl-[acyl-carrier-protein] synthase I: fabB, AMC79_PD00960; 3-oxoacyl-[acyl-carrier-protein] synthase II: fabF-1, fabF-2, fabF-3, AMC79_CH02605.
14. 3-Oxodecanoyl-[acp] => (3R)-3-Hydroxydecanoyl-[acyl-carrier protein]. (3R)-3-Hydroxydecanoyl-[acyl-carrier protein] + NADP+ <=> 3-Oxodecanoyl-[acp] + NADPH (R04534, EC 1.1.1.100). Catalysed by 3-oxoacyl-[acyl-carrier protein] reductase: AMC79_CH01115, AMC79_CH01358, nodG, AMC79_CH01806, AMC79_CH03515, AMC79_CH04074, AMC79_PB00163.
15. (3R)-3-Hydroxydecanoyl-[acyl-carrier protein] => trans-Dec-2-enoyl-[acp]. (3R)-3-Hydroxydecanoyl-[acyl-carrier protein] <=> trans-Dec-2-enoyl-[acp] + H2O (R04535, EC 4.2.1.59). Catalysed by 3-hydroxyacyl-[acyl-carrier protein] dehydratase / trans-2-decenoyl-[acyl-carrier protein] isomerase: fabA; 3-hydroxyacyl-[acyl-carrier-protein] dehydratase: fabZ, AMC79_CH02606.
16. trans-Dec-2-enoyl-[acp] => Decanoyl-[acp]. Decanoyl-[acp] + NAD+ <=> trans-Dec-2-enoyl-[acp] + NADH + H+ (R04961, EC 1.3.1.9). Catalysed by enoyl-[acyl-carrier protein] reductase I: fabI-1, fabI-2. Alternatively: Decanoyl-[acp] + NADP+ <=> trans-Dec-2-enoyl-[acp] + NADPH + H+ (R04962, EC 1.3.1.10). Catalysed by enoyl-[acyl-carrier protein] reductase I: fabI-1, fabI-2.
17. Decanoyl-[acp] + Malonyl-[acyl-carrier protein] => 3-Oxododecanoyl-[acp]. Decanoyl-[acp] + Malonyl-[acyl-carrier protein] <=> 3-Oxododecanoyl-[acp] + CO2 + Acyl-carrier protein (R04963, EC 2.3.1.179, 2.3.1.41). Catalysed by 3-oxoacyl-[acyl-carrier-protein] synthase I: fabB, AMC79_PD00960; 3-oxoacyl-[acyl-carrier-protein] synthase II: fabF-1, fabF-2, fabF-3, AMC79_CH02605.
18. 3-Oxododecanoyl-[acp] => (3R)-3-Hydroxydodecanoyl-[acyl-carrier protein]. (3R)-3-Hydroxydodecanoyl-[acyl-carrier protein] + NADP+ <=> 3-Oxododecanoyl-[acp] + NADPH + H+ (R04964, EC 1.1.1.100). Catalysed by 3-oxoacyl-[acyl-carrier protein] reductase: AMC79_CH01115, AMC79_CH01358, nodG, AMC79_CH01806, AMC79_CH03515, AMC79_CH04074, AMC79_PB00163.
19. (3R)-3-Hydroxydodecanoyl-[acyl-carrier protein] => trans-Dodec-2-enoyl-[acp]. (3R)-3-Hydroxydodecanoyl-[acyl-carrier protein] <=> trans-Dodec-2-enoyl-[acp] + H2O (R04965, EC 4.2.1.59). Catalysed by 3-hydroxyacyl-[acyl-carrier protein] dehydratase / trans-2-decenoyl-[acyl-carrier protein] isomerase: fabA; 3-hydroxyacyl-[acyl-carrier-protein] dehydratase: fabZ, AMC79_CH02606.
20. trans-Dodec-2-enoyl-[acp] => Dodecanoyl-[acyl-carrier protein]. Dodecanoyl-[acyl-carrier protein] + NAD+ <=> trans-Dodec-2-enoyl-[acp] + NADH + H+ (R04724, EC 1.3.1.9). Catalysed by enoyl-[acyl-carrier protein] reductase I: fabI-1, fabI-2. Alternatively: Dodecanoyl-[acyl-carrier protein] + NADP+ <=> trans-Dodec-2-enoyl-[acp] + NADPH + H+ (R04725, EC 1.3.1.10). Catalysed by enoyl-[acyl-carrier protein] reductase I: fabI-1, fabI-2.
21. Dodecanoyl-[acyl-carrier protein] + Malonyl-[acyl-carrier protein] => 3-Oxotetradecanoyl-[acp]. Dodecanoyl-[acyl-carrier protein] + Malonyl-[acyl-carrier protein] <=> 3-Oxotetradecanoyl-[acp] + CO2 + Acyl-carrier protein (R04726, EC 2.3.1.179, 2.3.1.41). Catalysed by 3-oxoacyl-[acyl-carrier-protein] synthase I: fabB, AMC79_PD00960; 3-oxoacyl-[acyl-carrier-protein] synthase II: fabF-1, fabF-2, fabF-3, AMC79_CH02605.
22. 3-Oxotetradecanoyl-[acp] => (3R)-3-Hydroxytetradecanoyl-[acyl-carrier protein]. (3R)-3-Hydroxytetradecanoyl-[acyl-carrier protein] + NADP+ <=> 3-Oxotetradecanoyl-[acp] + NADPH + H+ (R04566, EC 1.1.1.100). Catalysed by 3-oxoacyl-[acyl-carrier protein] reductase: AMC79_CH01115, AMC79_CH01358, nodG, AMC79_CH01806, AMC79_CH03515, AMC79_CH04074, AMC79_PB00163.
23. (3R)-3-Hydroxytetradecanoyl-[acyl-carrier protein] => trans-Tetradec-2-enoyl-[acp]. (3R)-3-Hydroxytetradecanoyl-[acyl-carrier protein] <=> trans-Tetradec-2-enoyl-[acp] + H2O (R04568, EC 4.2.1.59). Catalysed by 3-hydroxyacyl-[acyl-carrier protein] dehydratase / trans-2-decenoyl-[acyl-carrier protein] isomerase: fabA; 3-hydroxyacyl-[acyl-carrier-protein] dehydratase: fabZ, AMC79_CH02606.
24. trans-Tetradec-2-enoyl-[acp] => Tetradecanoyl-[acp]. Tetradecanoyl-[acp] + NAD+ <=> trans-Tetradec-2-enoyl-[acp] + NADH + H+ (R04966, EC 1.3.1.9). Catalysed by enoyl-[acyl-carrier protein] reductase I: fabI-1, fabI-2. Alternatively: Tetradecanoyl-[acp] + NADP+ <=> trans-Tetradec-2-enoyl-[acp] + NADPH + H+ (R04967, EC 1.3.1.10). Catalysed by enoyl-[acyl-carrier protein] reductase I: fabI-1, fabI-2.
25. Tetradecanoyl-[acp] + Malonyl-[acyl-carrier protein] => 3-Oxohexadecanoyl-[acp]. Tetradecanoyl-[acp] + Malonyl-[acyl-carrier protein] <=> 3-Oxohexadecanoyl-[acp] + CO2 + Acyl-carrier protein (R04968, EC 2.3.1.179, 2.3.1.41). Catalysed by 3-oxoacyl-[acyl-carrier-protein] synthase I: fabB, AMC79_PD00960; 3-oxoacyl-[acyl-carrier-protein] synthase II: fabF-1, fabF-2, fabF-3, AMC79_CH02605.
26. 3-Oxohexadecanoyl-[acp] => (3R)-3-Hydroxypalmitoyl-[acyl-carrier protein]. (3R)-3-Hydroxypalmitoyl-[acyl-carrier protein] + NADP+ <=> 3-Oxohexadecanoyl-[acp] + NADPH + H+ (R04543, EC 1.1.1.100). Catalysed by 3-oxoacyl-[acyl-carrier protein] reductase: AMC79_CH01115, AMC79_CH01358, nodG, AMC79_CH01806, AMC79_CH03515, AMC79_CH04074, AMC79_PB00163.
27. (3R)-3-Hydroxypalmitoyl-[acyl-carrier protein] => trans-Hexadec-2-enoyl-[acp]. (3R)-3-Hydroxypalmitoyl-[acyl-carrier protein] <=> trans-Hexadec-2-enoyl-[acp] + H2O (R04544, EC 4.2.1.59). Catalysed by 3-hydroxyacyl-[acyl-carrier protein] dehydratase / trans-2-decenoyl-[acyl-carrier protein] isomerase: fabA; 3-hydroxyacyl-[acyl-carrier-protein] dehydratase: fabZ, AMC79_CH02606.
28. trans-Hexadec-2-enoyl-[acp] => Hexadecanoyl-[acp]. Hexadecanoyl-[acp] + NAD+ <=> trans-Hexadec-2-enoyl-[acp] + NADH + H+ (R04969, EC 1.3.1.9). Catalysed by enoyl-[acyl-carrier protein] reductase I: fabI-1, fabI-2. Alternatively: Hexadecanoyl-[acp] + NADP+ <=> trans-Hexadec-2-enoyl-[acp] + NADPH + H+ (R04970, EC 1.3.1.10). Catalysed by enoyl-[acyl-carrier protein] reductase I: fabI-1, fabI-2.

Fatty acid biosynthesis, initiation (module M00082, complete in this genome):
1. Acetyl-CoA => Malonyl-CoA. ATP + Acetyl-CoA + HCO3- <=> ADP + Orthophosphate + Malonyl-CoA (R00742, EC 6.4.1.2). Catalysed by acetyl-CoA carboxylase, biotin carboxylase subunit: accC-1 (AMC79_CH01998), accC-2 (AMC79_PA00299); acetyl-CoA carboxylase carboxyl transferase subunit alpha: accA (AMC79_CH04033); acetyl-CoA carboxylase carboxyl transferase subunit beta: accD (AMC79_CH00023); acetyl-CoA carboxylase biotin carboxyl carrier protein: accB-1 (AMC79_CH01999), accB-2 (AMC79_PA00300); acetyl-CoA/propionyl-CoA/long-chain acyl-CoA carboxylase, biotin carboxylase, biotin carboxyl carrier protein: AMC79_CH03689.
2. Malonyl-CoA => Malonyl-[acyl-carrier protein]. Malonyl-CoA + Acyl-carrier protein <=> CoA + Malonyl-[acyl-carrier protein] (R01626, EC 2.3.1.39). Catalysed by [acyl-carrier-protein] S-malonyltransferase: fabD (AMC79_CH01469).
3. From the substrate of step 1: Acetyl-CoA => Acetyl-[acyl-carrier protein]. Reaction R01624. No gene is listed for this step.
4. Acetyl-[acyl-carrier protein] + Malonyl-[acyl-carrier protein] => Acetoacetyl-[acp]. Reaction R04355 (fabB, AMC79_PD00960, fabF-1, fabF-2, fabF-3, AMC79_CH02605), as in step 1 of module M00083.
Alternative to steps 3-4: Acetyl-CoA + Malonyl-[acyl-carrier protein] => Acetoacetyl-[acp]. Acetyl-CoA + Malonyl-[acyl-carrier protein] <=> Acetoacetyl-[acp] + CoA + CO2 (R10707, EC 2.3.1.180). Catalysed by 3-oxoacyl-[acyl-carrier-protein] synthase III: fabH (AMC79_CH01559).

beta-Oxidation (module M00087, partly present):
1. Palmitoyl-CoA => trans-Hexadec-2-enoyl-CoA. Palmitoyl-CoA + FAD <=> trans-Hexadec-2-enoyl-CoA + FADH2 (R01279, EC 1.3.8.7). Catalysed by acyl-CoA dehydrogenase: AMC79_CH04264, AMC79_PA00226.
2. trans-Hexadec-2-enoyl-CoA <=> (S)-3-Hydroxyhexadecanoyl-CoA. (S)-3-Hydroxyhexadecanoyl-CoA <=> trans-Hexadec-2-enoyl-CoA + H2O (R04738, EC 4.2.1.17). Catalysed by enoyl-CoA hydratase: fadB (AMC79_CH00397); 3-hydroxyacyl-CoA dehydrogenase / enoyl-CoA hydratase / 3-hydroxybutyryl-CoA epimerase: fadJ (AMC79_CH00595).
3. (S)-3-Hydroxyhexadecanoyl-CoA <=> 3-Oxopalmitoyl-CoA. (S)-3-Hydroxyhexadecanoyl-CoA + NAD+ <=> 3-Oxopalmitoyl-CoA + NADH + H+ (R04737, EC 1.1.1.35). Catalysed by 3-hydroxyacyl-CoA dehydrogenase / enoyl-CoA hydratase / 3-hydroxybutyryl-CoA epimerase: fadJ.
4. 3-Oxopalmitoyl-CoA <=> Tetradecanoyl-CoA + Acetyl-CoA. Reaction R03991. No gene is listed for this step.
5. Tetradecanoyl-CoA => trans-Tetradec-2-enoyl-CoA. Tetradecanoyl-CoA + FAD <=> trans-Tetradec-2-enoyl-CoA + FADH2 (R03990, EC 1.3.8.7). Catalysed by acyl-CoA dehydrogenase: AMC79_CH04264, AMC79_PA00226.
6. trans-Tetradec-2-enoyl-CoA <=> (S)-3-Hydroxytetradecanoyl-CoA. (S)-3-Hydroxytetradecanoyl-CoA <=> trans-Tetradec-2-enoyl-CoA + H2O (R04740, EC 4.2.1.17). Catalysed by enoyl-CoA hydratase: fadB; 3-hydroxyacyl-CoA dehydrogenase / enoyl-CoA hydratase / 3-hydroxybutyryl-CoA epimerase: fadJ.
7. (S)-3-Hydroxytetradecanoyl-CoA <=> 3-Oxotetradecanoyl-CoA. (S)-3-Hydroxytetradecanoyl-CoA + NAD+ <=> 3-Oxotetradecanoyl-CoA + NADH (R04739, EC 1.1.1.35). Catalysed by 3-hydroxyacyl-CoA dehydrogenase / enoyl-CoA hydratase / 3-hydroxybutyryl-CoA epimerase: fadJ.
8. 3-Oxotetradecanoyl-CoA <=> Lauroyl-CoA + Acetyl-CoA. Reaction R03858. No gene is listed for this step.
9. Lauroyl-CoA => 2-trans-Dodecenoyl-CoA. Lauroyl-CoA + FAD <=> 2-trans-Dodecenoyl-CoA + FADH2 (R03857, EC 1.3.8.7). Catalysed by acyl-CoA dehydrogenase: AMC79_CH04264, AMC79_PA00226.
10. 2-trans-Dodecenoyl-CoA <=> (S)-3-Hydroxydodecanoyl-CoA. (S)-3-Hydroxydodecanoyl-CoA <=> 2-trans-Dodecenoyl-CoA + H2O (R04170, EC 4.2.1.17). Catalysed by enoyl-CoA hydratase: fadB; 3-hydroxyacyl-CoA dehydrogenase / enoyl-CoA hydratase / 3-hydroxybutyryl-CoA epimerase: fadJ.
11. (S)-3-Hydroxydodecanoyl-CoA <=> 3-Oxododecanoyl-CoA. (S)-3-Hydroxydodecanoyl-CoA + NAD+ <=> 3-Oxododecanoyl-CoA + NADH + H+ (R04741, EC 1.1.1.35). Catalysed by 3-hydroxyacyl-CoA dehydrogenase / enoyl-CoA hydratase / 3-hydroxybutyryl-CoA epimerase: fadJ.
12. 3-Oxododecanoyl-CoA <=> Decanoyl-CoA + Acetyl-CoA. Reaction R04742. No gene is listed for this step.
13. Decanoyl-CoA => trans-Dec-2-enoyl-CoA. Decanoyl-CoA + FAD <=> trans-Dec-2-enoyl-CoA + FADH2 (R04754, EC 1.3.8.7). Catalysed by acyl-CoA dehydrogenase: AMC79_CH04264, AMC79_PA00226.
14. trans-Dec-2-enoyl-CoA <=> (S)-Hydroxydecanoyl-CoA. (S)-Hydroxydecanoyl-CoA <=> trans-Dec-2-enoyl-CoA + H2O (R04744, EC 4.2.1.17). Catalysed by enoyl-CoA hydratase: fadB; 3-hydroxyacyl-CoA dehydrogenase / enoyl-CoA hydratase / 3-hydroxybutyryl-CoA epimerase: fadJ.
15. (S)-Hydroxydecanoyl-CoA <=> 3-Oxodecanoyl-CoA. Reaction R04743. No gene is listed for this step.
16. 3-Oxodecanoyl-CoA <=> Octanoyl-CoA + Acetyl-CoA. Reaction R03778. No gene is listed for this step.
17. Octanoyl-CoA => trans-Oct-2-enoyl-CoA. Octanoyl-CoA + FAD <=> trans-Oct-2-enoyl-CoA + FADH2 (R03777, EC 1.3.8.7). Catalysed by acyl-CoA dehydrogenase: AMC79_CH04264, AMC79_PA00226.
18. trans-Oct-2-enoyl-CoA <=> (S)-3-Hydroxyoctanoyl-CoA. (S)-3-Hydroxyoctanoyl-CoA <=> trans-Oct-2-enoyl-CoA + H2O (R04746, EC 4.2.1.17). Catalysed by enoyl-CoA hydratase: fadB; 3-hydroxyacyl-CoA dehydrogenase / enoyl-CoA hydratase / 3-hydroxybutyryl-CoA epimerase: fadJ.
19. (S)-3-Hydroxyoctanoyl-CoA <=> 3-Oxooctanoyl-CoA. (S)-3-Hydroxyoctanoyl-CoA + NAD+ <=> 3-Oxooctanoyl-CoA + NADH + H+ (R04745, EC 1.1.1.35). Catalysed by 3-hydroxyacyl-CoA dehydrogenase / enoyl-CoA hydratase / 3-hydroxybutyryl-CoA epimerase: fadJ.
20. 3-Oxooctanoyl-CoA <=> Hexanoyl-CoA + Acetyl-CoA. Reaction R04747. No gene is listed for this step.
21. Hexanoyl-CoA => trans-Hex-2-enoyl-CoA. Hexanoyl-CoA + FAD <=> trans-Hex-2-enoyl-CoA + FADH2 (R04751, EC 1.3.8.1, 1.3.8.7). Catalysed by butyryl-CoA dehydrogenase: AMC79_PA00094; acyl-CoA dehydrogenase: AMC79_CH04264, AMC79_PA00226.
22. trans-Hex-2-enoyl-CoA <=> (S)-Hydroxyhexanoyl-CoA. (S)-Hydroxyhexanoyl-CoA <=> trans-Hex-2-enoyl-CoA + H2O (R04749, EC 4.2.1.17). Catalysed by enoyl-CoA hydratase: fadB; 3-hydroxyacyl-CoA dehydrogenase / enoyl-CoA hydratase / 3-hydroxybutyryl-CoA epimerase: fadJ.
23. (S)-Hydroxyhexanoyl-CoA <=> 3-Oxohexanoyl-CoA. (S)-Hydroxyhexanoyl-CoA + NAD+ <=> 3-Oxohexanoyl-CoA + NADH + H+ (R04748, EC 1.1.1.35). Catalysed by 3-hydroxyacyl-CoA dehydrogenase / enoyl-CoA hydratase / 3-hydroxybutyryl-CoA epimerase: fadJ.
24. 3-Oxohexanoyl-CoA <=> Butanoyl-CoA + Acetyl-CoA. Acetyl-CoA + Butanoyl-CoA <=> CoA + 3-Oxohexanoyl-CoA (R01177, EC 2.3.1.9). Catalysed by acetyl-CoA C-acetyltransferase: fadA (AMC79_CH00594), phbA (AMC79_CH04238), AMC79_PA00093, vraB (AMC79_PD00019).
25. Butanoyl-CoA <=> Crotonoyl-CoA. Butanoyl-CoA + FAD <=> FADH2 + Crotonoyl-CoA (R01175, EC 1.3.8.1, 1.3.8.7). Catalysed by butyryl-CoA dehydrogenase: AMC79_PA00094; acyl-CoA dehydrogenase: AMC79_CH04264, AMC79_PA00226.
26. Crotonoyl-CoA <=> (S)-3-Hydroxybutanoyl-CoA. (S)-3-Hydroxybutanoyl-CoA <=> Crotonoyl-CoA + H2O (R03026, EC 4.2.1.17). Catalysed by enoyl-CoA hydratase: fadB; 3-hydroxyacyl-CoA dehydrogenase / enoyl-CoA hydratase / 3-hydroxybutyryl-CoA epimerase: fadJ.
27. (S)-3-Hydroxybutanoyl-CoA <=> Acetoacetyl-CoA. (S)-3-Hydroxybutanoyl-CoA + NAD+ <=> Acetoacetyl-CoA + NADH + H+ (R01975, EC 1.1.1.35). Catalysed by 3-hydroxyacyl-CoA dehydrogenase / enoyl-CoA hydratase / 3-hydroxybutyryl-CoA epimerase: fadJ.
28. Acetoacetyl-CoA <=> Acetyl-CoA. 2 Acetyl-CoA <=> CoA + Acetoacetyl-CoA (R00238, EC 2.3.1.9). Catalysed by acetyl-CoA C-acetyltransferase: fadA, phbA, AMC79_PA00093, vraB.

Further reactions:
Hexadecanoic acid => Palmitoyl-CoA. ATP + Hexadecanoic acid + CoA <=> AMP + Palmitoyl-CoA + Diphosphate (R01280, EC 6.2.1.3). Catalysed by long-chain-fatty-acid---CoA ligase: fadD (AMC79_CH00517), AMC79_PD00729.
Hexadecanoyl-[acp] => 3-Oxostearoyl-[acp]. Hexadecanoyl-[acp] + Malonyl-[acyl-carrier protein] <=> 3-Oxostearoyl-[acp] + Acyl-carrier protein + CO2 (R07762, EC 2.3.1.179, 2.3.1.41). Catalysed by 3-oxoacyl-[acyl-carrier-protein] synthase I: fabB, AMC79_PD00960; 3-oxoacyl-[acyl-carrier-protein] synthase II: fabF-1, fabF-2, fabF-3, AMC79_CH02605.
3-Oxostearoyl-[acp] => (3R)-3-Hydroxyoctadecanoyl-[acyl-carrier protein]. 3-Oxostearoyl-[acp] + NADPH + H+ <=> (3R)-3-Hydroxyoctadecanoyl-[acyl-carrier protein] + NADP+ (R07763, EC 1.1.1.100). Catalysed by 3-oxoacyl-[acyl-carrier protein] reductase: AMC79_CH01115, AMC79_CH01358, nodG, AMC79_CH01806, AMC79_CH03515, AMC79_CH04074, AMC79_PB00163.
(3R)-3-Hydroxyoctadecanoyl-[acyl-carrier protein] => (2E)-Octadecenoyl-[acp]. (3R)-3-Hydroxyoctadecanoyl-[acyl-carrier protein] <=> (2E)-Octadecenoyl-[acp] + H2O (R07764, EC 2.3.1.-, 4.2.1.-). Catalysed by 3-hydroxyacyl-[acyl-carrier-protein] dehydratase: fabZ, AMC79_CH02606.
(2E)-Octadecenoyl-[acp] => Octadecanoyl-[acyl-carrier protein]. (2E)-Octadecenoyl-[acp] + NADH + H+ <=> Octadecanoyl-[acyl-carrier protein] + NAD+ (R07765, EC 1.3.1.9). Catalysed by enoyl-[acyl-carrier protein] reductase I: fabI-1, fabI-2.

Modules complete in this genome:
beta-Oxidation, acyl-CoA synthesis (M00086)
Fatty acid biosynthesis, initiation (M00082)
Fatty acid biosynthesis, elongation (M00083)

Related pathways:
Citrate cycle (TCA cycle)
